One subsystem of AGORA2 Mycobacterium abscessus 3A 0930 R, a genome-scale metabolic model of Mycobacterium abscessus 3A 0930 R, version 2.01: 10 reactions and 17 genes.
Reactions are grouped by the subsystem they have in other AGORA2 strains.

reaction | equation | compartment | EC | gene rule | PMID
glutamate racemase | D-Glutamate <=> L-glutamate | cytoplasm | 5.1.1.3 | 1001720.3.1490.peg | -
Glutamine Synthetase | ATP + L-glutamate + Ammonium => ADP + L-glutamine + H+ + phosphate | cytoplasm | 6.3.1.2 | 1001720.3.1964_18.peg or 1001720.3.1977_18.peg | -
L-Glutamate:NADP+ oxidoreductase (transaminating) | 2 L-glutamate + NADP+ <=> 2-Oxoglutarate + L-glutamine + H+ + NADPH | cytoplasm | 1.4.1.13 | HJ98_RS00275 and (HJ98_RS13360 or HJ98_RS00280) | -
4-aminobutyrate transaminase | 4-Aminobutanoate + 2-Oxoglutarate => L-glutamate + Succinic semialdehyde | cytoplasm | 2.6.1.19 | HJ98_RS04325 or HJ98_RS21545 | -
Glutamate Decarboxylase | L-glutamate + H+ => 4-Aminobutanoate + CO2 | cytoplasm | 4.1.1.15 | HJ98_RS06900 | -
glutamate dehydrogenase (NAD) | L-glutamate + H2O + NAD+ => 2-Oxoglutarate + H+ + NADH + Ammonium | cytoplasm | 1.4.1.4 | 1001720.3.1666_7.peg or 1001720.3.4559_7.peg or 1001720.3.831_7.peg | -
glutamate dehydrogenase (NADP) | L-glutamate + H2O + NADP+ <=> 2-Oxoglutarate + H+ + NADPH + Ammonium | cytoplasm | 1.4.1.4 | 1001720.3.3946_8.peg | -
glutamate synthase (NADH2) | 2-Oxoglutarate + L-glutamine + H+ + NADH => 2 L-glutamate + NAD+ | cytoplasm | 1.4.1.13 | 1001720.3.2531_1.peg or 1001720.3.5276_1.peg or 1001720.3.5277_2.peg | -
1-pyrroline-5-carboxylate dehydrogenase | 1-Pyrroline-5-carboxylate + 2 H2O + NAD+ => L-glutamate + H+ + NADH | cytoplasm | 1.5.1.12 | HJ98_RS19065 | -
1-pyrroline-5-carboxylate dehydrogenase | L-Glutamate 5-semialdehyde + H2O + NAD+ => L-glutamate + 2 H+ + NADH | cytoplasm | 1.5.1.12 | HJ98_RS19065 | -

Genes: HJ98_RS04325, HJ98_RS21545, 1001720.3.1964_18.peg, 1001720.3.1977_18.peg, HJ98_RS06900, 1001720.3.1666_7.peg, 1001720.3.4559_7.peg, 1001720.3.831_7.peg, 1001720.3.3946_8.peg, HJ98_RS00275, HJ98_RS13360, HJ98_RS00280, 1001720.3.1490.peg, 1001720.3.2531_1.peg, 1001720.3.5276_1.peg, 1001720.3.5277_2.peg, HJ98_RS19065

Subsystem: Glutamate metabolism